A KEGG organism pathway
Organism: Neisseria meningitidis M01-240149 (serogroup B) (Prokaryotes > Bacteria > Betaproteobacteria > Neisseria)
Genes are placed on KEGG's reference pathway by orthology. The organism may not use every step.

## Reaction sequence 1
1. D-Glucose 1-phosphate => dTDP-glucose. dTTP + D-Glucose 1-phosphate <=> Diphosphate + dTDP-glucose (R02328, EC 2.7.7.24). Catalysed by glucose-1-phosphate thymidylyltransferase: rfbA (NMBM01240149_0079), rfbA2 (NMBM01240149_0061).
2. dTDP-glucose => dTDP-4-oxo-6-deoxy-D-glucose. dTDP-glucose <=> dTDP-4-oxo-6-deoxy-D-glucose + H2O (R06513, EC 4.2.1.46). Catalysed by dTDP-glucose 4,6-dehydratase: rfbB (NMBM01240149_0078), rfbB2 (NMBM01240149_0062).
3. dTDP-4-oxo-6-deoxy-D-glucose <=> dTDP-4-dehydro-beta-L-rhamnose (R06514, EC 5.1.3.13). Catalysed by dTDP-4-dehydrorhamnose 3,5-epimerase: rfbC (NMBM01240149_0080), rfbC1 (NMBM01240149_0060).
4. dTDP-4-dehydro-beta-L-rhamnose => dTDP-L-rhamnose. dTDP-L-rhamnose + NADP+ <=> dTDP-4-dehydro-beta-L-rhamnose + NADPH + H+ (R02777, EC 1.1.1.133). Catalysed by dTDP-4-dehydrorhamnose reductase: rfbD (NMBM01240149_1332).

## Further reactions
  D-Glucose 1-phosphate <=> D-Glucose 6-phosphate (R08639, EC 5.4.2.2). Catalysed by phosphomannomutase / phosphoglucomutase: NMBM01240149_1299.
  1D-myo-Inositol 3-phosphate => myo-Inositol. 1D-myo-Inositol 3-phosphate + H2O <=> myo-Inositol + Orthophosphate (R01187, EC 3.1.3.25). Catalysed by myo-inositol-1(or 4)-monophosphatase: NMBM01240149_0265, NMBM01240149_0808.
  D-Glucose => D-Glucose 6-phosphate. ATP + D-Glucose <=> ADP + D-Glucose 6-phosphate (R00299, EC 2.7.1.2). Catalysed by glucokinase: glk (NMBM01240149_0765).

## Compounds on the reference map, across all species
D-Glucose; D-Glucose 6-phosphate; D-Glucose 1-phosphate; myo-Inositol; Streptomycin; dTDP-4-dehydro-beta-L-rhamnose; 2,4,6/3,5-Pentahydroxycyclohexanone; dTDP-glucose; Streptidine 6-phosphate; Streptomycin 6-phosphate; 1-Amino-1-deoxy-scyllo-inositol; Dihydrostreptomycin 6-phosphate; 1-Amino-1-deoxy-scyllo-inositol 4-phosphate; 1-Guanidino-1-deoxy-scyllo-inositol 4-phosphate; 1D-1-Guanidino-3-amino-1,3-dideoxy-scyllo-inositol; dTDP-L-rhamnose; dTDP-L-dihydrostreptose; 1D-myo-Inositol 3-phosphate; 1-Guanidino-1-deoxy-scyllo-inositol; 1D-1-Guanidino-1-deoxy-3-dehydro-scyllo-inositol; O-(1->4)-alpha-L-Dihydrostreptosyl-streptidine 6-phosphate; NDP-N-methyl-L-glucosamine; N1-Amidinostreptamine 6-phosphate; dTDP-4-oxo-6-deoxy-D-glucose

The pathway described above: Streptomycin biosynthesis - Neisseria meningitidis M01-240149 (serogroup B)
KEGG pathway nmm00521
Class: Metabolism > Biosynthesis of other secondary metabolites

Streptomycin is an aminocyclitol-aminoglycoside antibiotic produced by Streptomyces griseus. Streptomycin consists of aminocyclitol (streptidine), 6-deoxyhexose (streptose), and N-methyl-L-glucosamine moieties, which are formed by independent biosynthetic pathways. All of the moieties are derived from D-glucose. The streptidine moiety is synthesized via myo-inositol, which is then oxidized at C-1 and transaminated to give scyllo-inosamine. After phosphorylation, the compound is transamidinated by arginine. The same procedure is repeated at the C-3 position. The streptose moiety is made from D-glucose via a dTDP-glucose pathway. The exact biosynthetic route for the N-methyl-L-glucosamine moiety is unknown, though the biosynthetic gene cluster have been proposed.

## Modules complete in this genome
  dTDP-L-Rha biosynthesis, Glc-1P => dTDP-L-Rha (M00793)

## Related pathways
  Polyketide sugar unit biosynthesis
